Organism: Homo sapiens
Category: Metabolite Pathway / Metabolic

Summary
A triglyceride (TG, triacylglycerol, TAG, or triacylglyceride) is an ester derived from glycerol and three fatty acids. Triglycerides are the main constituents of body fat in humans and other animals, as well as vegetable fat. They are also present in the blood to enable the bidirectional transference of adipose fat and blood glucose from the liver, and are a major component of human skin oils. (Wikipedia) De novo biosynthesis of triglycerides is also known as the phosphatidic acid pathway, and it is mainly associated with the liver and adipose tissue. All membrane-localized enzymes are coloured dark green in the image. First, dihydroxyacetone phosphate (or glycerone phosphate) from glycolysis is used by the cytosolic enzyme glycerol-3-phosphate dehydrogenase [NAD(+)] to synthesize sn-glycerol 3-phosphate. Second, the mitochondrial outer membrane enzyme glycerol-3-phosphate acyltransferase esterifies an acyl-group to the sn-1 position of sn-glycerol 3-phosphate to form 1-acyl-sn-glycerol 3-phosphate (lysophosphatidic acid or LPA). The next three steps are localized to the endoplasmic reticulum membrane. The enzyme 1-acyl-sn-glycerol-3-phosphate acyltransferase converts LPA into phosphatidic acid (1,2-diacyl-sn-glycerol 3-phosphate) by esterifying an acyl-group to the sn-2 position of the glycerol backbone. Next, magnesium-dependent phosphatidate phosphatase catalyzes the conversion of phosphatidic acid into diacylglycerol. Last, the enzyme diacylglycerol O-acyltransferase synthesizes triacylglycerol from diacylglycerol and a fatty acyl-CoA.

Proteins
Glycerol-3-phosphate acyltransferase 1, mitochondrial (GPAM, Q9HCL2); Glycerol-3-phosphate dehydrogenase [NAD(+)], cytoplasmic (GPD1, P21695); 1-acyl-sn-glycerol-3-phosphate acyltransferase alpha (AGPAT1, Q99943); Diacylglycerol O-acyltransferase 1 (DGAT1, O75907); Phosphatidate phosphatase LPIN1 (LPIN1, Q14693)

Metabolites
Coenzyme A; DG(i-20:0/21:0/0:0); Dihydroxyacetone phosphate; Glycerol 3-phosphate; Heneicosanoyl-CoA; Hydrogen Ion; Isoeicosanoyl-CoA; Isotetracosanoyl-CoA; LPA(i-20:0/0:0); NAD; NADH; PA(i-20:0/21:0); Phosphate; TG(i-20:0/21:0/i-24:0); Water

Reactions
1. NADH + Dihydroxyacetone phosphate + Hydrogen Ion => NAD + Glycerol 3-phosphate; catalysed by Glycerol-3-phosphate dehydrogenase [NAD(+)], cytoplasmic (GPD1)
2. Isoeicosanoyl-CoA + Glycerol 3-phosphate => Coenzyme A + LPA(i-20:0/0:0); catalysed by Glycerol-3-phosphate acyltransferase 1, mitochondrial (GPAM)
3. LPA(i-20:0/0:0) + Heneicosanoyl-CoA => Coenzyme A + PA(i-20:0/21:0); catalysed by 1-acyl-sn-glycerol-3-phosphate acyltransferase alpha (AGPAT1)
4. Water + PA(i-20:0/21:0) => Phosphate + DG(i-20:0/21:0/0:0); catalysed by Phosphatidate phosphatase LPIN1 (LPIN1)
5. Isotetracosanoyl-CoA + DG(i-20:0/21:0/0:0) => Coenzyme A + TG(i-20:0/21:0/i-24:0); catalysed by Diacylglycerol O-acyltransferase 1 (DGAT1)

Linked pathways
Glycolysis via Dihydroxyacetone phosphate

References
PMID 18238778, PMID 21873652, PMID 16214399, PMID 8944226, PMID 24549054, PMID 7772607, PMID 14702039, PMID 17974005

Pathway: De Novo Triacylglycerol Biosynthesis TG(i-20:0/21:0/i-24:0) (SMP0040155, PW041059)